Galactose metabolism in Lactiplantibacillus plantarum
Subsystem of Lactobacillus plantarum strain TMW 1.25 (Tjmoutinho/Lactobacillus), a genome-scale metabolic model of Lactiplantibacillus plantarum. It holds 15 reactions and 20 genes.
The model file names no subsystems; reactions are grouped by the subsystem or pathway that their identifiers have in BiGG, VMH, KEGG or MetaCyc, so a group may be only a fragment of its pathway.

1. UDPglucose 4-epimerase (rxn00214_c), EC 5.1.3.2
   UDP-glucose ⇌ UDP-galactose  (cytosol)
   Genes: 1590_._469_._peg_._1029 or 1590_._469_._peg_._1788 or 1590_._469_._peg_._2970 or 1590_._469_._peg_._584

2. UTP:alpha-D-galactose-1-phosphate uridylyltransferase (rxn00355_c), EC 2.7.7.10
   UTP + D-Galactose 1-phosphate ⇌ PPi + UDP-galactose  (cytosol)
   Genes: 1590_._469_._peg_._1519 or 1590_._469_._peg_._2969

3. D-Galactose 6-phosphate ketol-isomerase (rxn02318_c), EC 5.3.1.26
   6-Phospho-D-galactose ⇌ D-Tagatose 6-phosphate  (cytosol)
   Genes: 1590_._469_._peg_._3024

4. UTP:D-Tagatose 6-phosphate 1-phosphotransferase (rxn02316_c), EC 2.7.1.11
   UTP + D-Tagatose 6-phosphate ⇌ UDP + H+ + D-Tagatose 1,6-biphosphate  (cytosol)
   Genes: 1590_._469_._peg_._1113 or 1590_._469_._peg_._863

5. CTP:D-Tagatose 6-phosphate 1-phosphotransferase (rxn02315_c), EC 2.7.1.11
   CTP + D-Tagatose 6-phosphate ⇌ H+ + CDP + D-Tagatose 1,6-biphosphate  (cytosol)
   Genes: 1590_._469_._peg_._1113 or 1590_._469_._peg_._863

6. ATP:D-tagatose-6-phosphate 1-phosphotransferase (rxn02314_c), EC 2.7.1.11, 2.7.1.144, 2.7.1.56
   ATP + D-Tagatose 6-phosphate ⇌ ADP + H+ + D-Tagatose 1,6-biphosphate  (cytosol)
   Genes: 1590_._469_._peg_._1778 or 1590_._469_._peg_._1602 or (1590_._469_._peg_._1113 or 1590_._469_._peg_._863) or 1590_._469_._peg_._2971

7. ITP:D-Tagatose 6-phosphate 1-phosphotransferase (rxn02317_c), EC 2.7.1.11
   ITP + D-Tagatose 6-phosphate ⇌ H+ + IDP + D-Tagatose 1,6-biphosphate  (cytosol)
   Genes: 1590_._469_._peg_._1113 or 1590_._469_._peg_._863

8. Galactitol-1-phosphate:NAD oxidoreductase (rxn03856_c), EC 1.1.1.-, 1.1.1.251
   NAD + Galactitol 1-phosphate ⇌ NADH + H+ + D-Tagatose 6-phosphate  (cytosol)
   Genes: (1590_._469_._peg_._3015 or 1590_._469_._peg_._3016) or (1590_._469_._peg_._3015 or 1590_._469_._peg_._3016)

9. a-galactosidase (stachyose) (rxn02596_c), EC 3.2.1.22
   H2O + Stachyose → Galactose + Melitose  (cytosol)
   Genes: 1590_._469_._peg_._163 or 1590_._469_._peg_._2974

10. melibiose galactohydrolase (rxn00817_c), EC 3.2.1.22
   H2O + Melibiose ⇌ D-Glucose + Galactose  (cytosol)
   Genes: 1590_._469_._peg_._163 or 1590_._469_._peg_._2974

11. ATP:D-galactose 1-phosphotransferase (rxn00808_c), EC 2.7.1.6
   ATP + Galactose ⇌ ADP + H+ + D-Galactose 1-phosphate  (cytosol)
   Genes: 1590_._469_._peg_._2971

12. Raffinose galactohydrolase (rxn00818_c), EC 3.2.1.22
   H2O + Melitose → Sucrose + Galactose  (cytosol)
   Genes: 1590_._469_._peg_._163 or 1590_._469_._peg_._2974

13. sucrose glucohydrolase (rxn00575_c), EC 3.2.1.10, 3.2.1.20, 3.2.1.48
   H2O + Sucrose → D-Glucose + D-Fructose  (cytosol)
   Genes: 1590_._469_._peg_._151 or 1590_._469_._peg_._167 or 1590_._469_._peg_._170

14. 2-dehydro-3-deoxy-D-galactonate-6-phosphate D-glyceraldehyde-3-phosphate-lyase (pyruvate-forming) (rxn00783_c), EC 4.1.2.21, 4.1.2.55
   2-Dehydro-3-deoxy-D-galactonate 6-phosphate ⇌ Pyruvate + Glyceraldehyde3-phosphate  (cytosol)
   Genes: 1590_._469_._peg_._2829

15. rxn03838 (rxn03838_c), EC 3.2.1.22
   H2O + Manninotriose → Galactose + Melibiose  (cytosol)
   Genes: 1590_._469_._peg_._163 or 1590_._469_._peg_._2974